BO (cumbof/muODE): heparin degradation
Organism: an organism or community that the file does not name
5 reactions and 14 genes.

- H2O + 3-D-Glucuronosyl-N2,6-disulfo-beta-D-glucosamine → Glucuronate + N2,6-Disulfo-D-glucosamine in the cytosol. 3-D-Glucuronosyl-N2,6-disulfo-beta-D-glucosamine glucuronohydrolase (EC 3.2.1.56), encoded by CP012938_1_173 or CP012938_1_1780 or CP012938_1_188 or CP012938_1_3060 or CP012938_1_3186 or CP012938_1_3417 or CP012938_1_43 or CP012938_1_4784.
- H2O + N2,6-Disulfo-D-glucosamine → H+ + Sulfate + N-Sulfo-D-glucosamine in the cytosol. N,6-O-Disulfo-D-glucosamine 6-sulfohydrolase (EC 3.1.6.11), no gene assigned.
- H2O + N-Sulfo-D-glucosamine → Sulfate + GLUM in the cytosol. N-Sulfo-D-glucosamine sulfohydrolase (EC 3.10.1.1), encoded by CP012938_1_1671 or CP012938_1_2013 or CP012938_1_2250 or CP012938_1_3575 or CP012938_1_3577 or CP012938_1_4782.
- H2O + N-Sulfo-D-glucosamine → Sulfate + beta-D-Glucosamine in the cytosol. N-Sulfo-D-glucosamine sulfohydrolase (EC 3.10.1.1), encoded by CP012938_1_1671 or CP012938_1_2013 or CP012938_1_2250 or CP012938_1_3575 or CP012938_1_3577 or CP012938_1_4782.
- H2O + 3-D-Glucuronosyl-N2,6-disulfo-beta-D-glucosamine → N2,6-Disulfo-D-glucosamine + beta-D-Glucuronic acid in the cytosol. 3-D-Glucuronosyl-N2,6-disulfo-beta-D-glucosamine glucuronohydrolase (EC 3.2.1.56), encoded by CP012938_1_173 or CP012938_1_1780 or CP012938_1_188 or CP012938_1_3060 or CP012938_1_3186 or CP012938_1_3417 or CP012938_1_43 or CP012938_1_4784.

Genes: CP012938_1_1671, CP012938_1_2013, CP012938_1_2250, CP012938_1_3575, CP012938_1_3577, CP012938_1_4782, CP012938_1_173, CP012938_1_1780, CP012938_1_188, CP012938_1_3060, CP012938_1_3186, CP012938_1_3417, CP012938_1_43, CP012938_1_4784